AGORA2 Escherichia coli O103H25 str NIPH 11060424: Lipopolysaccharide biosynthesis
Organism: Escherichia coli O103H25 str NIPH 11060424
31 reactions and 34 genes.

1. Glucosyltransferase IV, reversible (GLCTR4r), EC 2.4.1.-
   phosphate + Sucrose ⇌ D-Fructose + D-Glucose 1-phosphate  (cytosol)
   Genes: WP_000810512.1
   MetaNetX MNXR79288

2. 3-deoxy-D-manno-octulosonic-acid 8-phosphate synthease, reversible (KDOPSr), EC 2.5.1.55
   D-Arabinose 5-phosphate + H2O + Phosphoenolpyruvate ⇌ 3-Deoxy-D-manno-octulosonate 8-phosphate + phosphate  (cytosol)
   Genes: M3E_RS0106285
   MetaNetX MNXR3176

3. 3-deoxy-manno-octulosonate-8-phosphatase (KDOPP), EC 3.1.3.45
   H2O + 3-Deoxy-D-manno-octulosonate 8-phosphate → 3-Deoxy-D-manno-2-octulosonate + phosphate  (cytosol)
   Genes: M3E_RS0118355
   MetaNetX MNXR3175

4. 3-deoxy-manno-octulosonate cytidylyltransferase (KDOCT2), EC 2.7.7.38
   CTP + 3-Deoxy-D-manno-2-octulosonate → CMP-3-deoxy-D-manno-octulosonate + Diphosphate  (cytosol)
   Genes: (M3E_RS0104895 or WP_000011590.1) or (WP_000922446.1 or M3E_RS0100825 or M3E_RS0107280)
   MetaNetX MNXR69298

5. 3-deoxy-D-manno-octulosonic acid transferase (CDOSKT), EC 2.4.99.13
   CMP-3-deoxy-D-manno-octulosonate + KDO-lipid IV(A) ⇌ CMP + H+ + KDO(2)-lipid IV(A)  (cytosol)
   MetaNetX MNXR3620

6. Endotoxin Synthesis (lauroyl transferase) (EDTXS1), EC 2.3.1.-
   Dodecanoyl-ACP (n-C12:0ACP) + KDO(2)-lipid IV(A) → acyl carrier protein + KDO(2)-lipid IV(A) with laurate  (cytosol)
   Genes: M3E_RS0109560 or M3E_RS0105515 or M3E_RS0113420 or M3E_RS0126005
   MetaNetX MNXR37169

7. Endotoxin Synthesis (myristoyl transferase) (EDTXS2), EC 2.3.1.-
   KDO(2)-lipid IV(A) with laurate + Myristoyl-ACP (n-C14:0ACP) → acyl carrier protein + KDO(2)-lipid (A)  (cytosol)
   Genes: WP_000448386.1
   MetaNetX MNXR26675

8. heptosyltransferase I (LPS core synthesis) (HEPT1), EC 2.4.1.-
   ADP-L-glycero-D-manno-heptose + KDO(2)-lipid (A) → ADP + H+ + heptosyl-kdo2-lipidA  (cytosol)
   Genes: M3E_RS0121345
   MetaNetX MNXR2941

9. heptosyltransferase II (LPS core synthesis) (HEPT2), EC 2.4.1.-
   ADP-L-glycero-D-manno-heptose + heptosyl-kdo2-lipidA → ADP + H+ + heptosyl-heptosyl-kdo2-lipidA  (cytosol)
   Genes: M3E_RS0121350
   MetaNetX MNXR2942

10. LPS heptose kinase I (LPS core synthesis) (HEPK1), EC 2.7.1.166
   ATP + heptosyl-heptosyl-kdo2-lipidA → ADP + H+ + phospho-heptosyl-heptosyl-kdo2-lipidA  (cytosol)
   Genes: M3E_RS0121315
   MetaNetX MNXR69227

11. heptosyltransferase III (LPS core synthesis) (HEPT3), EC 2.4.1.-
   ADP-L-glycero-D-manno-heptose + phospho-heptosyl-heptosyl-kdo2-lipidA → ADP + H+ + heptosyl-phospho-heptosyl-heptosyl-kdo2-lipidA  (cytosol)
   Genes: M3E_RS0121305
   MetaNetX MNXR83108

12. LPS heptose kinase II (LPS core synthesis) (HEPK2), EC 2.7.1.167
   ATP + heptosyl-phospho-heptosyl-heptosyl-kdo2-lipidA → ADP + H+ + phospho-heptosyl-phospho-heptosyl-heptosyl-kdo2-lipidA  (cytosol)
   Genes: M3E_RS0121325
   MetaNetX MNXR69228

13. 3-deoxy-D-manno-octulosonic acid transferase III (LPS core biosynthesis) (MOAT3C), EC 2.4.99.12
   CMP-3-deoxy-D-manno-octulosonate + phospho-heptosyl-phospho-heptosyl-heptosyl-kdo2-lipidA → CMP + H+ + kdo-phospho-heptosyl-phospho-heptosyl-heptosyl-kdo2-lipidA  (cytosol)
   MetaNetX MNXR69478

14. rhamnosyltransferase I (LPS core biosynthesis) (RHAT1), EC 2.4.1.-
   dTDP-L-rhamnose + kdo-phospho-heptosyl-phospho-heptosyl-heptosyl-kdo2-lipidA → dTDP + H+ + inner core oligosaccharide lipid A (E coli)  (cytosol)
   MetaNetX MNXR94267

15. glucosyltransferase I (LPS core synthesis) (GLCTR1), EC 2.4.1.-
   inner core oligosaccharide lipid A (E coli) + UDPglucose → glucosyl-inner core oligosaccharide lipid A + H+ + UDP  (cytosol)
   Genes: M3E_RS0121310
   MetaNetX MNXR94192

16. galactosyltransferase I (LPS core synthesis) (GALT1), EC 2.4.1.-
   glucosyl-inner core oligosaccharide lipid A + UDPglucose → galactosyl-glucosyl-inner core oligosaccharide lipid A + H+ + UDP  (cytosol)
   MetaNetX MNXR69104

17. glucosyltransferase II (LPS core synthesis) (GLCTR2), EC 2.4.1.-
   galactosyl-glucosyl-inner core oligosaccharide lipid A + UDPglucose → glucosyl-galactosyl-glucosyl-inner core oligosaccharide lipid A + H+ + UDP  (cytosol)
   Genes: M3E_RS0121320
   MetaNetX MNXR69158

18. glucosyltransferase III (LPS core synthesis) (GLCTR3), EC 2.4.1.-
   glucosyl-galactosyl-glucosyl-inner core oligosaccharide lipid A + UDPglucose → glucosyl-glucosyl-galactosyl-glucosyl-inner core oligosaccharide lipid A + H+ + UDP  (cytosol)
   MetaNetX MNXR69159

19. heptosyltransferase IV (LPS core synthesis) (HEPT4), EC 2.4.1.56
   ADP-L-glycero-D-manno-heptose + glucosyl-glucosyl-galactosyl-glucosyl-inner core oligosaccharide lipid A → ADP + core oligosaccharide lipid A + H+  (cytosol)
   Genes: M3E_RS0121335
   MetaNetX MNXR83109

20. 3-deoxy-D-manno-octulosonic acid transferase (MOAT), EC 2.4.99.12
   CMP-3-deoxy-D-manno-octulosonate + 2,3,23-Tetrakis(beta-hydroxymyristoyl)-D-glucosaminyl-1,6-beta-D-glucosamine 1,4-bisphosphate → CMP + H+ + KDO-lipid IV(A)  (cytosol)
   MetaNetX MNXR3619

21. sedoheptulose 7-phosphate isomerase (reversible) (S7PIr), EC 5.3.1.-
   Sedoheptulose 7-phosphate ⇌ D-Glycero-D-manno-heptose 7-phosphate  (cytosol)
   MetaNetX MNXR19002

22. D-glycero-D-manno-heptose 7-phosphate kinase (GMHEPK), EC 2.7.1.167, 2.7.7.70
   ATP + D-Glycero-D-manno-heptose 7-phosphate → ADP + D-Glycero-D-manno-heptose 1,7-bisphosphate + H+  (cytosol)
   MetaNetX MNXR58824

23. D-glycero-D-manno-heptose 1,7-bisphosphate phosphatase (GMHEPPA), EC 3.1.3.82, 3.1.3.83
   D-Glycero-D-manno-heptose 1,7-bisphosphate + H2O → D-Glycero-D-manno-heptose 1-phosphate + phosphate  (cytosol)
   Genes: M3E_RS0100955 or WP_001307855.1
   MetaNetX MNXR2786

24. D-glycero-D-manno-hepose 1-phosphate adenyltransferase (GMHEPAT), EC 2.7.1.167, 2.7.7.70
   ATP + D-Glycero-D-manno-heptose 1-phosphate + H+ → ADP-D-glycero-D-manno-heptose + Diphosphate  (cytosol)
   MetaNetX MNXR74523

25. ADP-D-glycero-D-manno-heptose epimerase (AGMHE), EC 5.1.3.20
   ADP-D-glycero-D-manno-heptose → ADP-L-glycero-D-manno-heptose  (cytosol)
   Genes: M3E_RS0121355 or WP_001397617.1
   MetaNetX MNXR74422

26. dTDP-4-dehydrorhamnose reductase, reversible (TDPDRRr), EC 1.1.1.133
   dTDP-4-dehydro-6-deoxy-L-mannose(2-) + H+ + NADPH ⇌ dTDP-L-rhamnose + NADP+  (cytosol)
   MetaNetX MNXR69950

27. UDP-3-O-acetylglucosamine deacetylase (UHGADA), EC 3.5.1.108
   H2O + UDP-3-O-(3-hydroxytetradecanoyl)-N-acetylglucosamine → Acetate + UDP-3-O-(3-hydroxytetradecanoyl)-D-glucosamine  (cytosol)
   Genes: WP_000595482.1 or M3E_RS0100440
   MetaNetX MNXR56025

28. UDP-3-O-(3-hydroxymyristoyl)glucosamine acyltransferase (U23GAAT), EC 2.3.1.191
   (R)-3-Hydroxytetradecanoyl-[acyl-carrier protein] + UDP-3-O-(3-hydroxytetradecanoyl)-D-glucosamine → acyl carrier protein + H+ + UDP-2,3-bis(3-hydroxytetradecanoyl)glucosamine  (cytosol)
   Genes: M3E_RS0100845 or M3E_RS0109530
   MetaNetX MNXR38093

29. Lipid A disaccaride synthase (LPADSS), EC 2.4.1.182
   2,3-Bis(3-hydroxytetradecanoyl)-beta-D-glucosaminyl 1-phosphate + UDP-2,3-bis(3-hydroxytetradecanoyl)glucosamine → H+ + Lipid A Disaccharide + UDP  (cytosol)
   Genes: M3E_RS0100860 or WP_000139659.1
   MetaNetX MNXR55674

30. Tetraacyldisaccharide 4kinase (TDSK), EC 2.7.1.130
   ATP + Lipid A Disaccharide → ADP + H+ + 2,3,23-Tetrakis(beta-hydroxymyristoyl)-D-glucosaminyl-1,6-beta-D-glucosamine 1,4-bisphosphate  (cytosol)
   Genes: WP_000570540.1 or M3E_RS0104880
   MetaNetX MNXR5010

31. UDP-sugar hydrolase (USHD), EC 3.6.1.45
   H2O + UDP-2,3-bis(3-hydroxytetradecanoyl)glucosamine → 2 H+ + 2,3-Bis(3-hydroxytetradecanoyl)-beta-D-glucosaminyl 1-phosphate + UMP  (cytosol)
   Genes: M3E_RS0102510
   MetaNetX MNXR5314